Model Exported from COBRA Toolbox (emilpaulitz/PCM), a genome-scale metabolic model of an organism or community that the file does not name: subsystems with one or two reactions (part 2 of 2)

MetaCyc:GDP-L-fucose biosynthesis I (from GDP-D-mannose)
1. GDP-alpha-D-mannose 4,6-hydro-lyase (GDP-4-dehydro-alpha-D-rhamnose-forming); (R00888), EC 4.2.1.47
   GDP-mannose + 1.28653 prot_Q9SNY3 -> H2O, water + GDP-4-dehydro-6-deoxy-D-mannose  (chloroplast)
   Genes: At5g66280
   Note: Evidence and GPR from Uniprot or BRENDA

MetaCyc:L-cysteine biosynthesis I
1. O3-acetyl-L-serine:hydrogen-sulfide 2-amino-2-carboxyethyltransferase; (R00897), EC 2.5.1.47
   O-Acetyl-L-serine + Hydrosulfide + 0.0413889 prot_G00519 -> Acetate + Cysteine  (chloroplast)
   Genes: ATJea_2G42750

MetaCyc:gamma-glutamyl cycle
1. L-cysteinylglycine dipeptidase (R00899_EXP_1), EC 3.4.11.1, 3.4.11.2, 3.4.11.23, 3.4.13.-
   H2O, water + Cys-Gly + 0.143914 prot_Q8RX72 -> Glycine + Cysteine  (chloroplast)
   Genes: At4g30910
   Note: Imported from aragem model, gpr from Uniprot
2. L-cysteinylglycine dipeptidase (R00899_EXP_2), EC 3.4.11.1, 3.4.11.2, 3.4.11.23, 3.4.13.-
   H2O, water + Cys-Gly + 0.143954 prot_Q944P7 -> Glycine + Cysteine  (chloroplast)
   Genes: At4g30920
   Note: Imported from aragem model, gpr from Uniprot

MetaCyc:glutathione degradation
1. L-cysteinylglycine dipeptidase (R00899_EXP_1), EC 3.4.11.1, 3.4.11.2, 3.4.11.23, 3.4.13.-
   H2O, water + Cys-Gly + 0.143914 prot_Q8RX72 -> Glycine + Cysteine  (chloroplast)
   Genes: At4g30910
   Note: Imported from aragem model, gpr from Uniprot
2. L-cysteinylglycine dipeptidase (R00899_EXP_2), EC 3.4.11.1, 3.4.11.2, 3.4.11.23, 3.4.13.-
   H2O, water + Cys-Gly + 0.143954 prot_Q944P7 -> Glycine + Cysteine  (chloroplast)
   Genes: At4g30920
   Note: Imported from aragem model, gpr from Uniprot

MetaCyc:pyrimidine nucleobases salvage I
1. UMP:diphosphate phospho-alpha-D-ribosyltransferase (R00966), EC 2.4.2.9
   Diphosphate, Pyrophosphate + Uridine 5-phosphate + 1.46607 prot_Q9M336 -> 5-Phosphoribosyl 1-pyrophosphate + Uracil  (chloroplast)
   Genes: At3g53900
2. UMP:diphosphate phospho-alpha-D-ribosyltransferase (reversible) (R00966_REV), EC 2.4.2.9
   5-Phosphoribosyl 1-pyrophosphate + Uracil + 1.46607 prot_Q9M336 -> Diphosphate, Pyrophosphate + Uridine 5-phosphate  (chloroplast)
   Genes: At3g53900

MetaCyc:L-leucine degradation I
1. L-Leucine:2-oxoglutarate aminotransferase (R01090), EC 2.6.1.42
   alpha-Ketoglutarate, 2-Oxoglutarate + L-Leucine + 0.086095 prot_G00776 -> Glutamate + 4-Methyl-2-oxopentanoate  (chloroplast)
   Genes: ATJea_3G45270
2. L-Leucine:2-oxoglutarate aminotransferase (reversible) (R01090_REV), EC 2.6.1.42
   Glutamate + 4-Methyl-2-oxopentanoate + 0.148821 prot_G00776 -> alpha-Ketoglutarate, 2-Oxoglutarate + L-Leucine  (chloroplast)
   Genes: ATJea_3G45270

MetaCyc:adenosine deoxyribonucleotides de novo biosynthesis I
1. ATP:dADP phosphotransferase (R01137), EC 2.7.4.6
   Adenosine 5-triphosphate + dADP + 0.00284732 prot_G01495 -> Adenosine 5-diphosphate + dATP  (chloroplast)
   Genes: ATJea_5G62020

MetaCyc:photosynthesis light reactions I (plastocyanin)
1. Ferredoxin:NADP+ oxidoreductase (R01195), EC 1.18.1.2
   NADP+ + H+, proton + 2 Reduced ferredoxin + 0.0159694 prot_G00336 + 0.0156477 prot_G01549 -> NADPH + 2 Oxidized ferredoxin  (chloroplast)
   Genes: ATJea_1G28540 and ATJea_5G64960
2. Ferredoxin:NADP+ oxidoreductase (reversible) (R01195_REV), EC 1.18.1.2
   NADPH + 2 Oxidized ferredoxin + 0.127756 prot_G00336 + 0.125181 prot_G01549 -> NADP+ + H+, proton + 2 Reduced ferredoxin  (chloroplast)
   Genes: ATJea_1G28540 and ATJea_5G64960

MetaCyc:L-valine degradation I
1. L-Valine:2-oxoglutarate aminotransferase (R01214), EC 2.6.1.42
   alpha-Ketoglutarate, 2-Oxoglutarate + L-Valine + 0.0846951 prot_G00776 -> Glutamate + 3-Methyl-2-oxobutanoate  (chloroplast)
   Genes: ATJea_3G45270
2. L-Valine:2-oxoglutarate aminotransferase (reversible) (R01214_REV), EC 2.6.1.42
   Glutamate + 3-Methyl-2-oxobutanoate + 0.0598707 prot_G00776 -> alpha-Ketoglutarate, 2-Oxoglutarate + L-Valine  (chloroplast)
   Genes: ATJea_3G45270

MetaCyc:guanosine nucleotides degradation I
1. guanosine 5'-monophosphate phosphohydrolase (R01227), EC 3.1.3.5
   H2O, water + GMP + 0.448082 prot_standard -> Orthophosphate + 2 H+, proton + Guanosine  (chloroplast)
   Note: Evidence and GPR from Uniprot or BRENDA

MetaCyc:guanosine nucleotides degradation II
1. guanosine 5'-monophosphate phosphohydrolase (R01227), EC 3.1.3.5
   H2O, water + GMP + 0.448082 prot_standard -> Orthophosphate + 2 H+, proton + Guanosine  (chloroplast)
   Note: Evidence and GPR from Uniprot or BRENDA

MetaCyc:guanine and guanosine salvage III
1. ATP:guanosine 5'-phosphotransferase (R01228), EC 2.7.1.73
   Adenosine 5-triphosphate + H+, proton + Guanosine + 0.448082 prot_standard -> Adenosine 5-diphosphate + GMP  (chloroplast)
   Note: Evidence and GPR from Uniprot or BRENDA

Fatty acid metabolism
1. malonyl-CoA:[acyl-carrier-protein] S-malonyltransferase (R01626), EC 2.3.1.39, 2.3.1.85, 2.3.1.86, 2.3.1.-
   [FA0705] CoA 3:1;O2 [Malonyl-Coenzyme A] + holo-[acyl-carrier-protein] + 0.00560707 prot_G00610 -> Malonyl-acyl-carrier-protein + CoA  (chloroplast)
   Genes: ATJea_2G29300
2. malonyl-CoA:[acyl-carrier-protein] S-malonyltransferase (reversible) (R01626_REV), EC 2.3.1.39, 2.3.1.85, 2.3.1.86, 2.3.1.-
   Malonyl-acyl-carrier-protein + CoA + 0.00560707 prot_G00610 -> [FA0705] CoA 3:1;O2 [Malonyl-Coenzyme A] + holo-[acyl-carrier-protein]  (chloroplast)
   Genes: ATJea_2G29300

MetaCyc:pyrimidine ribonucleosides salvage II
1. cytidine aminohydrolase (R01878), EC 3.5.4.5
   H2O, water + H+, proton + Cytidine + 0.448082 prot_standard -> Uridine + Ammonia  (chloroplast)
   Note: Evidence and GPR from Uniprot or BRENDA

MetaCyc:monoterpene biosynthesis
1. geranyl-diphosphate diphosphate-lyase [cyclizing; (4S)-limonene-forming] (R02013), EC 4.2.3.16
   Geranyl_diphosphate + 0.448082 prot_standard -> Diphosphate, Pyrophosphate + (S)-Limonene  (chloroplast)
   Note: Imported from aragem model, gpr from Uniprot

Monoterpenoid biosynthesis
1. geranyl-diphosphate diphosphate-lyase [cyclizing; (4S)-limonene-forming] (R02013), EC 4.2.3.16
   Geranyl_diphosphate + 0.448082 prot_standard -> Diphosphate, Pyrophosphate + (S)-Limonene  (chloroplast)
   Note: Imported from aragem model, gpr from Uniprot
2. geranyl-diphosphate diphosphate-lyase [(3S)-linalool-forming] (R07631), EC 4.2.3.25
   H2O, water + Geranyl_diphosphate + 2.74813e+06 prot_Q84UV0 -> Diphosphate, Pyrophosphate + (+)-Linalool  (chloroplast)
   Genes: At1g61680
   Note: Evidence and GPR from Uniprot or BRENDA

MetaCyc:ent-kaurene biosynthesis I
1. ent-copalyl-diphosphate lyase (R02068), EC 5.5.1.13
   3 H+, proton + Geranylgeranyl_diphosphate + 28.708 prot_Q38802 -> ent-Copalyl diphosphate  (chloroplast)
   Genes: At4g02780
   Note: Imported from aragem model, gpr from Uniprot
2. ent-copalyl-diphosphate diphosphate-lyase (R05092), EC 4.2.3.19
   ent-Copalyl diphosphate + 1140.23 prot_Q9SAK2 -> Diphosphate, Pyrophosphate + 3 H+, proton + ent-Kaurene  (chloroplast)
   Genes: At1g79460
   Note: Imported from aragem model, gpr from Uniprot

MetaCyc:pyrimidine deoxyribonucleosides salvage
1. deoxycytidine aminohydrolase (R02485), EC 3.5.4.5
   H2O, water + H+, proton + Deoxycytidine + 0.448082 prot_standard -> Deoxyuridine + Ammonia  (chloroplast)
   Note: Evidence and GPR from Uniprot or BRENDA
2. ATP:deoxyuridine 5'-phosphotransferase (R02099), EC 2.7.1.145, 2.7.1.21
   Adenosine 5-triphosphate + H+, proton + Deoxyuridine + 0.448082 prot_standard -> Adenosine 5-diphosphate + dUMP  (chloroplast)
   Note: Imported from aragem model, gpr from Uniprot

MetaCyc:pyrimidine deoxyribonucleotides dephosphorylation
1. dUTP nucleotidohydrolase (R02100), EC 3.6.1.23
   H2O, water + H+, proton + dUTP + 0.448082 prot_standard -> Diphosphate, Pyrophosphate + dUMP  (chloroplast)
   Note: Evidence and GPR from Uniprot or BRENDA

MetaCyc:L-isoleucine degradation I
1. L-Isoleucine:2-oxoglutarate aminotransferase (R02199), EC 2.6.1.42
   alpha-Ketoglutarate, 2-Oxoglutarate + H+, proton + L-Isoleucine + 0.0598707 prot_G00776 -> Glutamate + (S)-3-Methyl-2-oxopentanoic acid  (chloroplast)
   Genes: ATJea_3G45270
2. L-Isoleucine:2-oxoglutarate aminotransferase (reversible) (R02199_REV), EC 2.6.1.42
   Glutamate + (S)-3-Methyl-2-oxopentanoic acid + 0.0598707 prot_G00776 -> alpha-Ketoglutarate, 2-Oxoglutarate + H+, proton + L-Isoleucine  (chloroplast)
   Genes: ATJea_3G45270

MetaCyc:plastoquinol-9 biosynthesis I
1. 4-hydroxyphenylpyruvate:oxygen oxidoreductase (hydroxylating,decarboxylating); 1.13.11.27 (R02521)
   O2, oxygen + 3-(4-Hydroxyphenyl)pyruvate + 7.53333 prot_P93836 -> Homogentisate + CO2, carbon dioxide  (chloroplast)
   Genes: At1g06570

MetaCyc:methylglyoxal degradation I
1. (R)-S-Lactoylglutathione methylglyoxal-lyase (isomerizing) (R02530), EC 4.4.1.5
   (R)-S-Lactoylglutathione + 0.153322 prot_Q8W593 -> Glutathione + H+, proton + Methylglyoxal  (chloroplast)
   Genes: At1g67280
2. (R)-S-Lactoylglutathione methylglyoxal-lyase (isomerizing) (reversible) (R02530_REV), EC 4.4.1.5
   Glutathione + H+, proton + Methylglyoxal + 0.00597787 prot_Q8W593 -> (R)-S-Lactoylglutathione  (chloroplast)
   Genes: At1g67280

MetaCyc:methylglyoxal degradation VIII
1. (R)-S-Lactoylglutathione methylglyoxal-lyase (isomerizing) (R02530), EC 4.4.1.5
   (R)-S-Lactoylglutathione + 0.153322 prot_Q8W593 -> Glutathione + H+, proton + Methylglyoxal  (chloroplast)
   Genes: At1g67280
2. (R)-S-Lactoylglutathione methylglyoxal-lyase (isomerizing) (reversible) (R02530_REV), EC 4.4.1.5
   Glutathione + H+, proton + Methylglyoxal + 0.00597787 prot_Q8W593 -> (R)-S-Lactoylglutathione  (chloroplast)
   Genes: At1g67280

MetaCyc:glycine betaine biosynthesis III (plants)
1. p-cumic alcohol:NAD+ oxidoreductase (R02565), EC 1.2.1.8
   H2O, water + Betaine aldehyde + NAD+ + 4.5 prot_Q9S795 -> NADH + 2 H+, proton + Betaine  (chloroplast)
   Genes: At1g74920
   Note: Imported from aragem model, gpr from Uniprot
2. p-cumic alcohol:NAD+ oxidoreductase (reversible) (R02565_REV), EC 1.2.1.8
   NADH + 2 H+, proton + Betaine + 3.55765 prot_Q9S795 -> H2O, water + Betaine aldehyde + NAD+  (chloroplast)
   Genes: At1g74920
   Note: Imported from aragem model, gpr from Uniprot

MetaCyc:UDP-N-acetyl-D-glucosamine biosynthesis II
1. alpha-D-Glucose 6-phosphate ketol-isomerase (R02740), EC 5.3.1.9
   alpha-D-Glucose 6-phosphate + 0.00466817 prot_G01153 -> D-Fructose 6-phosphate  (chloroplast)
   Genes: ATJea_4G31440
2. alpha-D-Glucose 6-phosphate ketol-isomerase (reversible) (R02740_REV), EC 5.3.1.9
   D-Fructose 6-phosphate + 0.0239154 prot_G01153 -> alpha-D-Glucose 6-phosphate  (chloroplast)
   Genes: ATJea_4G31440

MetaCyc:sucrose degradation III (sucrose invertase)
1. alpha-D-Glucose 6-phosphate ketol-isomerase (R02740), EC 5.3.1.9
   alpha-D-Glucose 6-phosphate + 0.00466817 prot_G01153 -> D-Fructose 6-phosphate  (chloroplast)
   Genes: ATJea_4G31440
2. alpha-D-Glucose 6-phosphate ketol-isomerase (reversible) (R02740_REV), EC 5.3.1.9
   D-Fructose 6-phosphate + 0.0239154 prot_G01153 -> alpha-D-Glucose 6-phosphate  (chloroplast)
   Genes: ATJea_4G31440

Tryptophan metabolism
1. acetyl-CoA:aralkylamine N-acetyltransferase (R02911_EXP_1), EC 2.3.1.87
   [FA0705] CoA 2:0 [Acetyl coenzyme A] + Serotonin + 0.234352 prot_Q9C666 -> N-Acetylserotonin + CoA  (chloroplast)
   Genes: At1g26220
   Note: Imported from aragem model, gpr from Uniprot
2. acetyl-CoA:aralkylamine N-acetyltransferase (R02911_EXP_2), EC 2.3.1.87
   [FA0705] CoA 2:0 [Acetyl coenzyme A] + Serotonin + 0.307261 prot_Q7X9V3 -> N-Acetylserotonin + CoA  (chloroplast)
   Genes: At1g32070
   Note: Imported from aragem model, gpr from Uniprot

MetaCyc:gallate biosynthesis
1. 3-dehydroquinate hydro-lyase (R03084), EC 4.2.1.10
   3-Dehydroquinate + 0.0491523 prot_G00741 -> H2O, water + 3-Dehydroshikimate  (chloroplast)
   Genes: ATJea_3G15580
2. 3-dehydroquinate hydro-lyase (reversible) (R03084_REV), EC 4.2.1.10
   H2O, water + 3-Dehydroshikimate + 0.0491523 prot_G00741 -> 3-Dehydroquinate  (chloroplast)
   Genes: ATJea_3G15580

MetaCyc:L-proline biosynthesis I (from L-glutamate)
1. (spontaneous) (R03314)
   L-glutamic -> H2O, water + H+, proton + (S)-1-pyrroline-5-carboxylate  (chloroplast)
2. (spontaneous) (reversible) (R03314_REV)
   H2O, water + H+, proton + (S)-1-pyrroline-5-carboxylate -> L-glutamic  (chloroplast)

MetaCyc:L-proline degradation I
1. (spontaneous) (R03314)
   L-glutamic -> H2O, water + H+, proton + (S)-1-pyrroline-5-carboxylate  (chloroplast)
2. (spontaneous) (reversible) (R03314_REV)
   H2O, water + H+, proton + (S)-1-pyrroline-5-carboxylate -> L-glutamic  (chloroplast)

MetaCyc:hydroxymethylpyrimidine salvage
1. ATP:4-amino-5-hydroxymethyl-2-methylpyrimidine 5-phosphotransferase (R03471), EC 2.7.1.49
   Adenosine 5-triphosphate + H+, proton + 4-Amino-5-hydroxymethyl-2-methylpyrimidine + 344.525 prot_Q5M731 -> Adenosine 5-diphosphate + 4-Amino-2-methyl-5-(phosphooxymethyl)pyrimidine  (chloroplast)
   Genes: At1g22940
   Note: Imported from aragem model, gpr from Uniprot
2. ATP:4-amino-2-methyl-5-phosphomethylpyrimidine phosphotransferase (R04509), EC 2.7.4.7
   Adenosine 5-triphosphate + 4-Amino-2-methyl-5-(phosphooxymethyl)pyrimidine + 0.448082 prot_standard -> Adenosine 5-diphosphate + 2 H+, proton + 4-Amino-5-hydroxymethyl-2-methylpyrimidine diphosphate  (chloroplast)
   Note: Imported from aragem model, gpr from Uniprot

MetaCyc:cyanide degradation
1. L-cysteine hydrogen-sulfide-lyase (adding HCN) (R03524), EC 4.4.1.9
   Cysteine + Hydrogen cyanide + 0.448082 prot_standard -> H+, proton + 3-Cyano-L-alanine + Hydrosulfide  (chloroplast)
   Note: Evidence and GPR from Uniprot or BRENDA
2. L-cysteine hydrogen-sulfide-lyase (adding HCN) (reversible) (R03524_REV), EC 4.4.1.9
   H+, proton + 3-Cyano-L-alanine + Hydrosulfide + 0.448082 prot_standard -> Cysteine + Hydrogen cyanide  (chloroplast)
   Note: Evidence and GPR from Uniprot or BRENDA

MetaCyc:seleno-amino acid biosynthesis (plants)
1. O3-Acetyl-L-serine acetate-lyase (adding hydrogen sulfide) (R03601), EC 2.5.1.47
   O-Acetyl-L-serine + Hydrogen selenide + 0.0413889 prot_G00519 -> Acetate + H+, proton + L-Selenocysteine  (chloroplast)
   Genes: ATJea_2G42750
2. selenocystathionine L-homocysteine-lyase (deaminating) (R04941), EC 4.4.1.13
   H2O, water + L-Selenocystathionine + 0.101879 prot_P53780 -> Pyruvate + Selenohomocysteine + Ammonia  (chloroplast)
   Genes: At3g57050

MetaCyc:phytochromobilin biosynthesis
1. protoheme,reduced ferredoxin:oxygen oxidoreductase (alpha-methene-oxidizing, hydroxylating) (R11579), EC 1.14.15.20
   3 O2, oxygen + Heme + 8 H+, proton + 6 Reduced ferredoxin + 0.448082 prot_standard -> 3 H2O, water + 6 Oxidized ferredoxin + CO + Biliverdin + Fe2+  (chloroplast)
   Note: Imported from aragem model, gpr from Uniprot
2. (3Z)-phytochromobilin:ferredoxin oxidoreductase (R03678), EC 1.3.7.4
   4 H+, proton + 2 Reduced ferredoxin + Biliverdin + 0.639659 prot_Q9SR43 -> 2 Oxidized ferredoxin + (3Z)-Phytochromobilin  (chloroplast)
   Genes: At3g09150
   Note: Evidence and GPR from Uniprot or BRENDA

MetaCyc:beta-carotene biosynthesis
1. carotenoid beta-end group lyase (decyclizing) (R05341), EC 5.5.1.19
   Lycopene + 0.448082 prot_standard -> gamma-carotene  (chloroplast)
2. carotenoid beta-end group lyase (decyclizing) (R03824), EC 5.5.1.19
   gamma-carotene + 0.448082 prot_standard -> beta-Carotene  (chloroplast)

MetaCyc:violaxanthin, antheraxanthin and zeaxanthin interconversion
1. zeaxanthin,NADH:oxygen oxidoreductase (R06946), EC 1.14.15.21
   O2, oxygen + 2 H+, proton + 2 Reduced ferredoxin + Zeaxanthin + 1.79385 prot_G01229 -> H2O, water + 2 Oxidized ferredoxin + Antheraxanthin  (chloroplast)
   Genes: ATJea_5G65780
2. zeaxanthin,NADH:oxygen oxidoreductase (R06947), EC 1.14.15.21
   O2, oxygen + 2 H+, proton + 2 Reduced ferredoxin + Antheraxanthin + 1.50823 prot_G01229 -> H2O, water + 2 Oxidized ferredoxin + Violaxanthin  (chloroplast)
   Genes: ATJea_5G65780

MetaCyc:abscisic acid biosynthesis
1. 9'-cis-Neoxanthin:9-cis-epoxycarotenoid dioxygenase (R06952), EC 1.13.11.51
   O2, oxygen + 9'-cis-Neoxanthin + 0.677091 prot_G00707 -> Xanthoxin + C25-Allenic-apo-aldehyde  (chloroplast)
   Genes: ATJea_3G23550
2. 9'-cis-Neoxanthin:9-cis-epoxycarotenoid dioxygenase (reversible) (R06952_REV), EC 1.13.11.51
   Xanthoxin + C25-Allenic-apo-aldehyde + 0.447589 prot_G00707 -> O2, oxygen + 9'-cis-Neoxanthin  (chloroplast)
   Genes: ATJea_3G23550

MetaCyc:alpha-carotene biosynthesis
1. carotenoid psi-end group lyase (decyclizing); 5.5.1.18 (R06963)
   Lycopene + 0.789854 prot_G01251 -> delta-Carotene  (chloroplast)
   Genes: ATJea_5G55760
2. carotenoid beta-end group lyase (decyclizing); 5.5.1.19 (R06962)
   delta-Carotene + 0.448082 prot_standard -> alpha-Carotene  (chloroplast)

MetaCyc:lutein biosynthesis
1. carotenoid beta-end group lyase (decyclizing); 5.5.1.19 (R06962)
   delta-Carotene + 0.448082 prot_standard -> alpha-Carotene  (chloroplast)

MetaCyc:1D-myo-inositol hexakisphosphate biosynthesis III (Spirodela polyrrhiza)
1. ATP:1D-myo-inositol 3-phosphotransferase; (R07279), EC 2.7.1.64
   Adenosine 5-triphosphate + H+, proton + myo-Inositol + 0.448082 prot_standard -> Adenosine 5-diphosphate + 1D-myo-Inositol 3-phosphate  (chloroplast)
   Note: Evidence and GPR from Uniprot or BRENDA
2. 1D-myo-inositol-3-phosphate lyase (isomerizing) (R07324), EC 5.5.1.4
   D-Glucose 6-phosphate + 0.448082 prot_standard -> 1D-myo-Inositol 3-phosphate  (chloroplast)

Carotenoid biosynthesis
1. 7,9,7',9'-tetracis-lycopene cis-trans-isomerase (R07512), EC 5.2.1.13
   7,9,7',9'-tetracis-Lycopene + 8.28144 prot_Q9M9Y8 -> Lycopene  (chloroplast)
   Genes: At1g06820
   Note: Imported from aragem model, gpr from Uniprot

MetaCyc:hexaprenyl diphosphate biosynthesis
1. (2E,6E)-farnesyl-diphosphate:isopentenyl-diphosphate farnesyltranstransferase (adding 3 isopentenyl units) (R09245), EC 2.5.1.83
   3 H+, proton + 3 [PR0101] Isopentenyl_diphosphate + [PR010301] trans_trans-Farnesyl_diphosphate + 0.448082 prot_standard -> 3 Diphosphate, Pyrophosphate + all-trans-Hexaprenyl diphosphate  (chloroplast)
   Note: Evidence and GPR from Uniprot or BRENDA

MetaCyc:heptaprenyl diphosphate biosynthesis
1. (2E,6E)-farnesyl-diphosphate:isopentenyl-diphosphate farnesyltranstransferase (adding 4 isopentenyl units) (R09247), EC 2.5.1.30
   3 H+, proton + 4 [PR0101] Isopentenyl_diphosphate + [PR010301] trans_trans-Farnesyl_diphosphate + 0.448082 prot_standard -> 4 Diphosphate, Pyrophosphate + all-trans-Heptaprenyl diphosphate  (chloroplast)
   Note: Evidence and GPR from Uniprot or BRENDA

MetaCyc:octaprenyl diphosphate biosynthesis
1. (2E,6E)-farnesyl-diphosphate:isopentenyl-diphosphate farnesyltranstransferase (adding 5 isopentenyl units) (R09248), EC 2.5.1.90
   3 H+, proton + 5 [PR0101] Isopentenyl_diphosphate + [PR010301] trans_trans-Farnesyl_diphosphate + 0.448082 prot_standard -> 5 Diphosphate, Pyrophosphate + all-trans-Octaprenyl diphosphate  (chloroplast)
   Note: Evidence and GPR from Uniprot or BRENDA

MetaCyc:nonaprenyl diphosphate biosynthesis I
1. geranyl-diphosphate:isopentenyl-diphosphate transtransferase (adding 7 isopentenyl units) (R09250), EC 2.5.1.84
   3 H+, proton + 7 [PR0101] Isopentenyl_diphosphate + Geranyl_diphosphate + 0.448082 prot_standard -> 7 Diphosphate, Pyrophosphate + all-trans-Nonaprenyl diphosphate  (chloroplast)
   Note: Imported from aragem model, gpr from Uniprot

MetaCyc:nonaprenyl diphosphate biosynthesis II
1. geranylgeranyl-diphosphate:isopentenyl-diphosphate transtransferase (adding 5 isopentenyl units; 2.5.1.85 (R09251_EXP_1)
   3 H+, proton + 5 [PR0101] Isopentenyl_diphosphate + Geranylgeranyl_diphosphate + 0.430649 prot_Q76FS5 -> 5 Diphosphate, Pyrophosphate + all-trans-Nonaprenyl diphosphate  (chloroplast)
   Genes: At1g17050
2. geranylgeranyl-diphosphate:isopentenyl-diphosphate transtransferase (adding 5 isopentenyl units; 2.5.1.85 (R09251_EXP_2)
   3 H+, proton + 5 [PR0101] Isopentenyl_diphosphate + Geranylgeranyl_diphosphate + 0.4159 prot_Q8S948 -> 5 Diphosphate, Pyrophosphate + all-trans-Nonaprenyl diphosphate  (chloroplast)
   Genes: At1g78510

MetaCyc:ascorbate glutathione cycle
1. L-ascorbate peroxidase (R09540_EXP_1), EC 1.11.1.11
   Hydrogen peroxide + 2 Ascorbate + 0.0153213 prot_G00390 -> 2 H2O, water + 2 Monodehydroascorbate  (chloroplast)
   Genes: ATJea_1G69690
2. L-ascorbate peroxidase (R09540_EXP_2), EC 1.11.1.11
   Hydrogen peroxide + 2 Ascorbate + 0.013916 prot_G01140 -> 2 H2O, water + 2 Monodehydroascorbate  (chloroplast)
   Genes: ATJea_4G15960

MetaCyc:CO2 fixation into oxaloacetate (anaplerotic)
1. carbonate hydro-lyase (carbon-dioxide-forming) (R10092), EC 4.2.1.1
   H+, proton + Bicarbonate + 27.0616 prot_G00885 -> H2O, water + CO2, carbon dioxide  (chloroplast)
   Genes: ATJea_3G10560
2. carbonate hydro-lyase (carbon-dioxide-forming) (reversible) (R10092_REV), EC 4.2.1.1
   H2O, water + CO2, carbon dioxide + 2.70616 prot_G00885 -> H+, proton + Bicarbonate  (chloroplast)
   Genes: ATJea_3G10560

MetaCyc:cyanate degradation
1. carbonate hydro-lyase (carbon-dioxide-forming) (R10092), EC 4.2.1.1
   H+, proton + Bicarbonate + 27.0616 prot_G00885 -> H2O, water + CO2, carbon dioxide  (chloroplast)
   Genes: ATJea_3G10560
2. carbonate hydro-lyase (carbon-dioxide-forming) (reversible) (R10092_REV), EC 4.2.1.1
   H2O, water + CO2, carbon dioxide + 2.70616 prot_G00885 -> H+, proton + Bicarbonate  (chloroplast)
   Genes: ATJea_3G10560

MetaCyc:NADPH repair (eukaryotes)
1. (6S)-6beta-hydroxy-1,4,5,6-tetrahydronicotinamide-adenine-dinucleotide-phosphate hydro-lyase (ATP-hydrolysing; NADPH-forming) (R10288), EC 4.2.1.93
   Adenosine 5-triphosphate + (6S)-6beta-Hydroxy-1,4,5,6-tetrahydronicotinamide-adenine dinucleotide phosphate + 32.0825 prot_Q94AF2 -> NADPH + Adenosine 5-diphosphate + Orthophosphate + H+, proton  (chloroplast)
   Genes: At5g19150
   Note: Evidence and GPR from Uniprot or BRENDA

MetaCyc:D-serine degradation
1. R11100, EC 4.1.99.1, 4.1.99.2, 4.3.1.17, 4.3.3.8
   Dehydroalanine + 0.448082 prot_standard -> 2-Iminopropanoate  (chloroplast)
   Note: Evidence and GPR from Uniprot or BRENDA
2. 2-iminopropanoate aminohydrolase (R11099), EC 3.5.99.10, 4.1.99.1, 4.1.99.2, 4.3.1.17
   H2O, water + 2-Iminopropanoate + 0.448082 prot_standard -> Pyruvate + Ammonia  (chloroplast)
   Note: Evidence and GPR from Uniprot or BRENDA

ADN salvage
1. Ribokinase (RibK_h), EC 2.7.1.15
   Adenosine 5-triphosphate + D-Ribose + 0.857407 prot_G00194 -> Adenosine 5-diphosphate + H+, proton + D-Ribose 5-phosphate  (chloroplast)
   Genes: ATJea_1G25900

MetaCyc:sulfoquinovosyl diacylglycerol biosynthesis
1. UDP-sulfoquinovose synthase (SQD1), EC 3.13.1.1
   UDP-Glucose + H+, proton + Sulfite + 123.572 prot_G01046 -> H2O, water + UDP-6-sulfoquinovose  (chloroplast)
   Genes: ATJea_4G39960

MetaCyc:UDP-alpha-D-galactose biosynthesis
1. UDPG epimerase (UGE_h), EC 5.1.3.2
   UDP-Glucose + 0.189371 prot_G00437 -> UDP-alpha-D-galactose  (chloroplast)
   Genes: ATJea_2G37980
2. UDPG epimerase (reversible) (UGE_h_REV), EC 5.1.3.2
   UDP-alpha-D-galactose + 0.189371 prot_G00437 -> UDP-Glucose  (chloroplast)
   Genes: ATJea_2G37980

UDP-galactose synthesis
1. UDPG epimerase (UGE_h), EC 5.1.3.2
   UDP-Glucose + 0.189371 prot_G00437 -> UDP-alpha-D-galactose  (chloroplast)
   Genes: ATJea_2G37980
2. UDPG epimerase (reversible) (UGE_h_REV), EC 5.1.3.2
   UDP-alpha-D-galactose + 0.189371 prot_G00437 -> UDP-Glucose  (chloroplast)
   Genes: ATJea_2G37980